Alanine and Aspartate Metabolism in Homo sapiens
Subsystem of Recon1 (opencobra/cobratoolbox), a genome-scale metabolic model of Homo sapiens. It holds 12 reactions and 13 genes.

- L-alanine + glyoxylate → glycine + pyruvate in the peroxisome. Alanine---glyoxylate aminotransferase, glyoxysome (EC 2.6.1.44), encoded by AGXT.
- L-alanine + glyoxylate → glycine + pyruvate in the mitochondrion. Alanine---glyoxylate aminotransferase (EC 2.6.1.44), encoded by (AGXT2) or (ETNPPL).
- water + N-acetyl-L-aspartate(2-) → acetate + L-aspartate(1-) in the cytosol. N-Acetyl-L-aspartate amidohydrolase (EC 3.5.1.14, 3.5.1.15), encoded by (ASPA) or (ACY3).
- ATP(4-) + water + L-aspartate(1-) + L-glutamine → L-glutamate(1-) + proton + AMP + diphosphate(3-) + L-asparagine in the cytosol. Asparagine synthase (glutamine-hydrolysing) (EC 6.3.5.4), encoded by (ASNS) or (ASNS) or (ASNS).
- 2-oxoglutarate(2-) + L-aspartate(1-) ⇌ L-glutamate(1-) + oxaloacetate(2-) in the cytosol. Aspartate transaminase (EC 2.6.1.1), encoded by GOT1.
- ATP(4-) + L-aspartate(1-) + L-citrulline → proton + AMP + diphosphate(3-) + N(omega)-(L-Arginino)succinate in the cytosol. Argininosuccinate synthase (EC 6.3.4.5), encoded by (ASS1) or (ASS1).
- N(omega)-(L-Arginino)succinate ⇌ fumarate(2-) + L-argininium(1+) in the cytosol. Argininosuccinate lyase (EC 4.3.2.1), encoded by ASL.
- water + L-asparagine → L-aspartate(1-) + ammonium in the mitochondrion. L-asparaginase (mitochondrial) (EC 3.5.1.1, 3.5.1.38, 3.5.5.4), encoded by ASRGL1.
- 2-oxoglutarate(2-) + L-aspartate(1-) ⇌ L-glutamate(1-) + oxaloacetate(2-) in the mitochondrion. Aspartate transaminase (EC 2.6.1.1), encoded by GOT2.
- Acetyl-CoA + L-aspartate(1-) → proton + Coenzyme A + N-acetyl-L-aspartate(2-) in the mitochondrion. Aspartate N-acetyltransferase, mitochondrial (EC 2.3.1.17), no gene assigned.
- dioxygen + water + D-aspartate(1-) → hydrogen peroxide + ammonium + oxaloacetate(2-) in the peroxisome. D-aspartate oxidase, peroxisomal (EC 1.4.3.1, 1.4.3.15), encoded by (DDO) or (DDO).
- L-alanine ⇌ D-alanine in the cytosol. Alanine racemase (EC 5.1.1.1), encoded by PLPBP.

Genes: AGXT, AGXT2, ETNPPL, ASL, ASNS, ASPA, ACY3, ASRGL1, ASS1, DDO, GOT1, GOT2, PLPBP